One subsystem of PlantCoreMetabolism v2.0.0 (sshameer/DielLeafModeling), a genome-scale metabolic model of an organism or community that the file does not name: 3 reactions.

reaction | equation | compartment | EC | gene rule | PMID
HOMOCYSMETB12-RXN:5-methyltetrahydrofolate--homocysteine S-methyltransferase | 5-METHYL-THF + HOMO-CYS => Tetrahydrofolate + L-Methionine | cytoplasm | 2.1.1.13 | - | -
CYSTATHIONINE-BETA-LYASE-RXN:Cystathionine β-lyase | H2O + L-CYSTATHIONINE => NH3 + HOMO-CYS + Pyruvate | plastid | 4.4.1.8 | - | -
HOMOCYSMETB12-RXN:5-methyltetrahydrofolate--homocysteine S-methyltransferase | 5-METHYL-THF + HOMO-CYS => L-Methionine + Tetrahydrofolate | plastid | 2.1.1.13 | - | -

Subsystem: methioninebiosynthesisI